M2_S150.asm1 (Gibbons-Lab/2023_cdiff_venturelli): Fatty Acid Metabolism
Organism: an organism or community that the file does not name
3 reactions and 1 gene.
The model file names no subsystems; reactions are grouped by the subsystem or pathway that their identifiers have in BiGG, VMH, KEGG or MetaCyc, so a group may be only a fragment of its pathway.

reaction | equation | compartment | EC | gene rule | PMID
24DECOAR: 2 4 dienoyl CoA reductase | 2 trans 4 cis decadienoyl CoA + H+ + NADPH -> Trans-Dec-2-enoyl-CoA + NADP+ | cytosol | - | M2_S150_k141_114_11 | -
FAO2: Fatty acid oxidation (n-C16:0) | ATP + 8 CoA + 7 FAD + 7 H2O + Hexadecanoate (n-C16:0) + 7 NAD+ -> 8 Acetyl-CoA + AMP + 7 FADH2 + 7 H+ + 7 NADH + Diphosphate | cytosol | - | - | -
FAS181: Fatty acid synthase  n C181 | 4 H+ + Hexadecanoate (n-C16:0) + Malonyl CoA + 3 NADPH + O2 -> CO2 + CoA + 3 H2O + 3 NADP+ + Octadecenoate (n-C18:1) | cytosol | - | - | -